VcorneaeATCC50505 (maureencarey/paradigm), a genome-scale metabolic model of an organism or community that the file does not name: subsystems with one or two reactions
The model file names no subsystems; reactions are grouped by the subsystem or pathway that their identifiers have in BiGG, VMH, KEGG or MetaCyc, so a group may be only a fragment of its pathway.

Methylglyoxal Metabolism
- H+ + Methylglyoxal + NADPH → L-Lactaldehyde + NADP+ in the cytoplasm. L-Lactaldehyde:NADP+ 1-oxidoreductase (EC 1.1.1.283, 1.2.1.49), encoded by VICG_00571-t26_1-p1.
- H+ + Methylglyoxal + NADPH → Acetol cytosol + NADP+ in the cytoplasm. Aldose reductase (methylglyoxal) (EC 1.1.1.-), encoded by VICG_00571-t26_1-p1.

Biomass and maintenance functions
- ATP + H2O → ADP + H+ + Phosphate in the cytoplasm. Nucleoside-triphosphatase (ATP) (EC 3.6.3.29, 3.6.3.7, 3.6.3.27, 3.6.3.50, 3.6.3.23, 3.6.3.12, 3.6.3.15, 3.6.4.4, 3.6.3.2, 3.6.3.18, 3.6.3.21, 3.6.3.36, 3.6.3.6, 3.6.4.12, 3.6.3.42, 3.6.3.17, 3.6.4.9, 3.6.4.3, 3.6.3.54, 3.6.3.35, 3.6.3.24, 3.6.4.8, 3.6.3.26, 3.6.4.10, 3.6.3.49, 3.6.1.15, 3.6.3.20, 3.6.3.25, 3.6.3.32, 3.6.3.43, 3.6.3.5, 3.6.3.30, 3.6.1.5, 3.6.3.22, 3.6.3.11, 3.6.3.46, 3.6.1.3, 3.6.3.41, 3.6.3.47, 3.6.1.8, 3.6.3.16, 3.6.3.53, 3.6.3.1, 3.6.4.5, 3.6.3.37, 3.6.3.34, 3.6.3.48, 3.6.3.44, 3.6.4.2, 3.6.3.4, 3.6.4.1, 3.6.3.28, 3.6.3.3, 3.6.3.51, 3.6.3.19, 3.6.4.13, 3.6.3.33, 3.6.3.39, 3.6.4.11, 3.6.3.14, 3.6.4.7, 3.6.3.9, 3.6.3.40, 3.6.4.6, 3.6.3.52, 3.6.3.10, 3.6.3.31, 3.6.3.8, 3.6.3.38), encoded by VICG_00227-t26_1-p1 or VICG_00228-t26_1-p1 or VICG_00318-t26_1-p1 or VICG_01864-t26_1-p1.
- ATP + H2O → ADP + H+ + Phosphate in the cytoplasm. ATP maintenance requirement (EC 3.6.3.29, 3.6.3.7, 3.6.3.27, 3.6.3.50, 3.6.3.23, 3.6.3.12, 3.6.3.15, 3.6.4.4, 3.6.3.2, 3.6.3.18, 3.6.3.21, 3.6.3.36, 3.6.3.6, 3.6.4.12, 3.6.3.42, 3.6.3.17, 3.6.4.9, 3.6.4.3, 3.6.3.54, 3.6.3.35, 3.6.3.24, 3.6.4.8, 3.6.3.26, 3.6.4.10, 3.6.3.49, 3.6.1.15, 3.6.3.20, 3.6.3.25, 3.6.3.32, 3.6.3.43, 3.6.3.5, 3.6.3.30, 3.6.1.5, 3.6.3.22, 3.6.3.11, 3.6.3.46, 3.6.1.3, 3.6.3.41, 3.6.3.47, 3.6.1.8, 3.6.3.16, 3.6.3.53, 3.6.3.1, 3.6.4.5, 3.6.3.37, 3.6.3.34, 3.6.3.48, 3.6.3.44, 3.6.4.2, 3.6.3.4, 3.6.4.1, 3.6.3.28, 3.6.3.3, 3.6.3.51, 3.6.3.19, 3.6.4.13, 3.6.3.33, 3.6.3.39, 3.6.4.11, 3.6.3.14, 3.6.4.7, 3.6.3.9, 3.6.3.40, 3.6.4.6, 3.6.3.52, 3.6.3.10, 3.6.3.31, 3.6.3.8, 3.6.3.38), no gene assigned.

Folate Metabolism
- H2O + 5,10-Methenyltetrahydrofolate → 5-Formyltetrahydrofolate + H+ in the cytoplasm. Tetrahydrofolate aminomethyltransferase (EC 2.1.2.10), encoded by VICG_01066-t26_1-p1.

Aminosugars metabolism
- Acetyl-CoA + D-Glucosamine 6-phosphate → N-Acetyl-D-glucosamine 6-phosphate + CoA + H+ in the cytoplasm. N acetylglucosamine 6 phosphate synthase (EC 2.3.1.4), encoded by VICG_00208-t26_1-p1.
- N-Acetyl-D-glucosamine 6-phosphate → N-Acetyl-D-glucosamine 1-phosphate in the cytoplasm. Phosphoacetylglucosamine mutase (EC 5.4.2.3), encoded by VICG_01223-t26_1-p1.

Glutamate metabolism
- N-Acetyl-D-glucosamine 1-phosphate + H+ + UTP → Diphosphate + UDP-N-acetyl-D-galactosamine in the cytoplasm. UDP N acetylglucosamine diphosphorylase (EC 2.7.7.23), encoded by VICG_01340-t26_1-p1.
- UDP-N-acetyl-D-galactosamine → Chitin monomer + H+ + UDP in the cytoplasm. Chitin synthase, encoded by VICG_01126-t26_1-p1.

Gluconeogenesis
- H+ + Lipoamide + Pyruvate → S-Acetyldihydrolipoamide + CO2 in the cytoplasm. Pyruvate dehydrogenase (lipoamide) (EC 1.2.4.1), encoded by VICG_00791-t26_1-p1.

Glycerolipid Synthesis
- CTP + H+ + Phosphatidic acid Hp specific → CDP-Diacylglycerol Hp specific + Diphosphate in the cytoplasm. DASYN HP (EC 2.7.7.41), encoded by VICG_00593-t26_1-p1.

ATP-driven transport
- L-Arginine [extracellular] + ATP [cytoplasm] + H2O [cytoplasm] → ADP [cytoplasm] + L-Arginine [cytoplasm] + H+ [cytoplasm] + Phosphate [cytoplasm]. L-arginine transport via ABC system (EC 3.6.3.21), encoded by VICG_01163-t26_1-p1.

Nitrogen metabolism
- H+ + NADH + Nitrate → H2O + NAD+ + Nitrite in the cytoplasm. Nitrate reductase (NADH) (EC 1.7.1.2, 1.7.1.1), encoded by VICG_02041-t26_1-p1.

Lipids
- 0.01 1 2 diacyl sn glycerol 3 phosphate + CTP + H+ → 0.01 CDPdiacylglycerol B subtilis + Diphosphate in the cytoplasm. Phosphatidate cytidylyltransferase, encoded by VICG_00593-t26_1-p1.

Alanine and Aspartate Metabolism
- L-Aspartate + ATP + L-Glutamine + H2O → AMP + L-Asparagine + L-Glutamate + H+ + Diphosphate in the cytoplasm. Asparagine synthase (glutamine-hydrolysing) (EC 6.3.5.4), encoded by VICG_01147-t26_1-p1.

ROS Detoxification
- 2 H+ + 2 Superoxide anion → Hydrogen peroxide + O2 in the cytoplasm. Superoxide dismutase (EC 1.15.1.1), encoded by VICG_01967-t26_1-p1.

Cofactor and Prosthetic Group Metabolism
- Hydrogen peroxide + Reduced thioredoxin → 2 H2O + Oxidized thioredoxin in the cytoplasm. Hydrogen peroxide reductase (thioredoxin) (EC 1.11.1.16), encoded by VICG_00498-t26_1-p1 or VICG_00699-t26_1-p1.

Pentose and glucuronate interconversions
- L-Arabinose + H+ + NADPH → L Arabinitol + NADP+ in the cytoplasm. Arabinose reductase (EC 1.1.1.2, 1.1.1.21), encoded by VICG_00571-t26_1-p1.

Riboflavin metabolism
- 2 5 diamino 6 ribitylamino 4 3H pyrimidinone 5 phosphate + H2O + H+ → 5-Amino-6-(5'-phosphoribitylamino)uracil + Ammonium in the cytoplasm. 2 5 diamino 6 ribitylamino 4 3H  pyrimidinone 5  phosphate deaminase, encoded by VICG_00195-t26_1-p1.

Xylose Metabolism
- H+ + NADPH + D-Xylose → NADP+ + Xylitol in the cytoplasm. Xylose reductase (EC 1.1.1.307, 1.1.1.21), encoded by VICG_00571-t26_1-p1.

Starch and sucrose metabolism
- H2O + Trehalose → 2 D-Glucose in the extracellular. Alpha,alpha-trehalase (EC 3.2.1.28), encoded by VICG_02066-t26_1-p1.
- ADPglucose + Glycerol 3-phosphate → ADP + 2-(beta-D-Glucosyl)-sn-glycerol 3-phosphate + H+ in the cytoplasm. Glucosylglycerol-phosphate synthase (EC 2.4.1.213), encoded by VICG_01107-t26_1-p1.

Glycogen and sucrose metabolism
- D-Fructose 6-phosphate + UDPglucose → H+ + Sucrose 6-phosphate + UDP in the cytoplasm. Sucrose phosphate synthase (EC 2.4.1.14), encoded by VICG_00584-t26_1-p1.

Lipid & Cell Wall Metabolism
- 2,3-O-phytanyl-sn-glycero-1-phospho-myo-inositol + UDP-N-acetyl-D-glucosamine → N-Acetyl-D-glucosaminyl archaetidylinositol + H+ + UDP in the cytoplasm. AGAIAGT, encoded by VICG_00584-t26_1-p1.
- CTP + H+ + 0.02 Phosphatidate (Saureus) → 0.02 CDPdiacylglycerol (Saureus) + Diphosphate in the cytoplasm. CDP-Diacylglycerol synthetase (Saureus), encoded by VICG_00593-t26_1-p1.

Amino sugar and nucleotide sugar metabolism
- Beta-D-Fructose 6-phosphate + L-Glutamine → D-Glucosamine 6-phosphate + L-Glutamate in the cytoplasm. L-glutamine:D-fructose-6-phosphate isomerase (deaminating) (EC 2.6.1.16), encoded by VICG_00959-t26_1-p1.

Carbohydrates and related molecules
- L-Arabinose + H+ + NADPH → L Arabinitol + NADP+ in the cytoplasm. Arabinose reductase (EC 1.1.1.2, 1.1.1.21), encoded by VICG_00571-t26_1-p1.

Phosphate and sulfur
- 3 H2O + Hydrogen sulfide + 3 NADP+ → 4 H+ + 3 NADPH + Sulfite in the cytoplasm. Sulfite reductase  NADPH2 (EC 1.8.1.2), encoded by VICG_01246-t26_1-p1.

Complex Alcohol Metabolism
- 2 methylbutyraldehyde + H+ + NADPH → 2 methyl 1 butanol + NADP+ in the cytoplasm. Aldehyde dehydrogenase  2 methylbutanol  NADP (EC 1.1.1.2, 1.1.1.21), encoded by VICG_00571-t26_1-p1.

Methionine Metabolism
- S-Adenosyl-L-methionine + 2 3 Carboxy 3 aminopropyl L histidine → S-Adenosyl-L-homocysteine + 2 3 Carboxy 3 methylammonio propyl L histidine + H+ in the cytoplasm. Diphthine synthase (EC 2.1.1.98), encoded by VICG_01949-t26_1-p1.

Other Amino Acid Metabolism
- Glycylpeptide + Tetradecanoyl-CoA (n-C14:0CoA) → CoA + N Tetradecanoylglycylpeptide in the cytoplasm. Glycylpeptide N tetradecanoyltransferase (EC 2.3.1.97), encoded by VICG_00025-t26_1-p1.
- L-Alanine + Reduced glutathione → Cys Gly + 5 L Glutamyl L alanine in the cytoplasm. G glutamyltransferase (EC 2.3.2.2), encoded by VICG_00596-t26_1-p1.

Phospholipid Metabolism
- H2O + 0.005 Phosphatidylcholine yeast specific → 0.02 Decanoate (n-C10:0) + 0.06 Dodecanoate (n-C12:0) + 0.5 Sn-Glycero-3-phosphocholine + H+ + 0.27 Hexadecanoate (n-C16:0) + 0.17 Hexadecenoate (n-C16:1) + 0.05 Octadecanoate (n-C18:0) + 0.24 Octadecenoate (n-C18:1) + 0.09 Octadecadienoate n C182 + 0.1 Tetradecanoate (n-C14:0) in the cytoplasm. Phospholipase B  phosphatidylcholine   yeast specific, encoded by VICG_00951-t26_1-p1.

Sphingolipid metabolism
- H+ + Palmitoyl-CoA (n-C16:0CoA) + L-Serine → 3 Dehydrosphinganine + CO2 + CoA in the cytoplasm. Serine C palmitoyltransferase (EC 2.3.1.50), encoded by (VICG_01793-t26_1-p1 and VICG_02003-t26_1-p1) or VICG_01793-t26_1-p1.

Pyrimidine metabolism
- ITP + Uridine → H+ + IDP + UMP in the cytoplasm. Uridine kinase (ITP:Uridine) (EC 2.7.1.48), encoded by VICG_01240-t26_1-p1.

Quinone Biosynthesis
- 4-Hydroxybenzoate + All-trans-Octaprenyl diphosphate (5 repeating units) → 3 Hexaprenyl 4 hydroxybenzoate + Diphosphate in the cytoplasm. HBZOPT6, encoded by VICG_01485-t26_1-p1.
- 2-Octaprenyl-6-hydroxyphenol (5 repeating units) + S-Adenosyl-L-methionine → 2-Octaprenyl-6-methoxyphenol (5 repeating units) + S-Adenosyl-L-homocysteine + H+ in the cytoplasm. OHPHM6n, encoded by VICG_00561-t26_1-p1.

Phenylalanine metabolism
- Hydrogen + O2 + Phenylacetyl-CoA → 1,2-Dihydroxy-1,2-dihydrophenylacetyl-CoA in the cytoplasm. Phenylacetyl-CoA oxygenase/reductase, encoded by VICG_02041-t26_1-p1.

Nitrite metabolism
- Nitrate + Reduced thioredoxin → H2O + Nitrite + Oxidized thioredoxin in the cytoplasm. NTRARz, encoded by VICG_00498-t26_1-p1.

One carbon pool by folate
- Folate + H+ + NADPH → 7,8-Dihydrofolate + NADP+ in the cytoplasm. Folate reductase (EC 1.5.1.3), encoded by VICG_00553-t26_1-p1.
- 7,8-Dihydrofolate + H+ + NADH → NAD+ + 5,6,7,8-Tetrahydrofolate in the cytoplasm. Dihydrofolate reductase (NAD+) (EC 1.5.1.3), encoded by VICG_00553-t26_1-p1.

Arginine and proline metabolism
- H2O + L-Prolinylglycine → Glycine + L-Proline in the cytoplasm. Aminopeptidase (pro-gly), encoded by VICG_00957-t26_1-p1 or VICG_01187-t26_1-p1.
- H2O [cytoplasm] + Ubiquinone 6 [mitochondrion] + Spermidine [cytoplasm] → 1 3 Diaminopropane [cytoplasm] + 4-Aminobutanal [cytoplasm] + Ubiquinol 6 [mitochondrion]. Deoxyhypusine synthase  cytosolicmitochondrial, encoded by VICG_01073-t26_1-p1.

Anaplerotic Reactions
- H2O + Diphosphate → H+ + 2 Phosphate in the cytoplasm. Inorganic diphosphatase (EC 3.6.1.1), encoded by VICG_01562-t26_1-p1.

Fatty Acid Degradation
- ATP + CoA + Tetradecanoate (n-C14:0) → AMP + Diphosphate + Tetradecanoyl-CoA (n-C14:0CoA) in the cytoplasm. Fatty acid  CoA ligase  tetradecanoate, encoded by VICG_00055-t26_1-p1.

Valine, leucine, and isoleucine metabolism
- 3-Methyl-2-oxobutanoate + H+ + Lipoamide → S-(2-Methylpropanoyl)-dihydrolipoamide + CO2 in the cytoplasm. 3-Methyl-2-oxobutanoate:lipoamide oxidoreductase(decarboxylating and acceptor-2-methylpropanoylating) (EC 1.2.4.4), encoded by VICG_00791-t26_1-p1.

Lipid Metabolism
- (S)-3-Methyl-2-oxopentanoate + H+ + Lipoamide → S-(2-Methylbutanoyl)-dihydrolipoamide + CO2 in the cytoplasm. 3-Methyl-2-oxopentanoate:lipoamide oxidoreductase(decarboxylating and acceptor-2-methylpropanoylating) (EC 1.2.4.4), encoded by VICG_00791-t26_1-p1.

Translation
- 2 H+ + Alpha-D-Ribose 5-phosphate + Uracil → H2O + Pseudouridine 5 phosphate C9H11N2O9P in the cytoplasm. Pseudouridylate synthase, encoded by VICG_00195-t26_1-p1.

Central Metabolism
- FAD + Glycerol 3-phosphate → Dihydroxyacetone phosphate + FADH2 in the cytoplasm. Glycerol-3-phosphate dehydrogenase (FAD) (EC 1.1.99.5, 1.1.5.3), encoded by VICG_00066-t26_1-p1.

N-Glycan biosynthesis
- Dolichol phosphate C15H27O4P + GDP-D-mannose → Dolichyl phosphate D mannose + GDP in the cytoplasm. Dolichyl-phosphate beta-D-mannosyltransferase, encoded by VICG_01702-t26_1-p1.

Alternate Carbon, Butanediol Metabolism
- R Acetoin + CoA + NAD+ → Acetaldehyde + Acetyl-CoA + H+ + NADH in the cytoplasm. Acetoin dehydrogenase, encoded by (VICG_00720-t26_1-p1 and VICG_00791-t26_1-p1) or VICG_00504-t26_1-p1.

Amino acids and related molecules
- Reduced glutathione + H2O → Cys Gly + L-Glutamate in the extracellular. Gamma glutamyltransferase (EC 3.4.19.13), encoded by VICG_00596-t26_1-p1.

Pyruvate metabolism;Glyoxylate metabolism
- 2 Reduced ferredoxin → 2 Oxidized ferredoxin + Hydrogen + 2 H+ in the cytoplasm. (FeFe)-hydrogenase, cytoplasm (EC 1.12.7.2, 1.12.99.-), no gene assigned.

Glycolysis/Gluconeogensis/Butanoate metabolism
- H+ + Pyruvate + Thiamine diphosphate → 2-(alpha-Hydroxyethyl)thiamine diphosphate + CO2 in the cytoplasm. Acetolactate synthase (step 1), no gene assigned.

Phosphoglycerolipid metabolism
- CTP + H+ + 1-(9Z)-octadecenoyl,2-hexadecanoyl-sn-glycerol 3-phosphate → CDP-1-(11Z)-octadecenoyl,2-hexadecanoyl-sn-glycerol + Diphosphate in the cytoplasm. CDP-diacylglycerol synthase (18:1(9Z)/16:0), no gene assigned.

Selenoamino acid metabolism
- 6 Reduced ferredoxin + Selenite → 6 Oxidized ferredoxin + 3 H2O + 6 H+ + Selenide in the cytoplasm. Selenite:ferredoxin oxidoreductase, cytosol (EC 1.8.7.1), no gene assigned.

Galactose metabolism
- Beta D-Galactose → D-Galactose in the cytoplasm. Aldose 1-epimerase (galactose) (EC 5.1.3.3), no gene assigned.

Redox Metabolism
- 2 H+ [cytoplasm] + Menaquinol 8 [cytoplasm] + 0.5 O2 [cytoplasm] → H2O [cytoplasm] + 2 H+ [extracellular] + Menaquinone 8 [cytoplasm]. CYTBD2, no gene assigned.

Fatty acid synthesis
- ATP + CoA + Decanoate (n-C10:0) → AMP + Decanoyl-CoA (n-C10:0CoA) + Diphosphate in the cytoplasm. Butyrate Coenzyme A Ligase, no gene assigned.

Murein Recycling
- H2O [extracellular] + Two disacharide linked murein units, tripeptide crosslinked tripeptide (A2pm->A2pm) (middle of chain) [periplasm] → Two linked disacharide tripeptide murein units (uncrosslinked, middle of chain) [periplasm]. Murein L,D-endopeptidase (murein3px3p) (periplasm), encoded by VICG_00642-t26_1-p1.
- H2O + Two disacharide linked murein units, pentapeptide corsslinked tripeptide (A2pm->A2pm) (middle of chain) → Two linked disacharide pentapeptide and tripeptide murein units (uncrosslinked, middle of chain) in the extracellular. Murein L,D-endopeptidase (murein5px3p) (periplasm), encoded by VICG_00642-t26_1-p1.

Glycolysis / Gluconeogenesis;Alanine and aspartate metabolism
- 2-(alpha-Hydroxyethyl)thiamine diphosphate + Lipoamide → S-Acetyldihydrolipoamide + Thiamine diphosphate in the cytoplasm. Pyruvate dehydrogenase (lipoamide), chloroplast irreversible (EC 1.2.4.1), encoded by VICG_00720-t26_1-p1 and VICG_00791-t26_1-p1.

Porphyrin and chlorophyll metabolism
- Heme O C49H56FeN4O5 + NADH + O2 → H2O + Heme A C49H55FeN4O6 + NAD+ in the cytoplasm. Heme O monooxygenase  mitochondrial, encoded by VICG_00167-t26_1-p1.

Glycolysis / Gluconeogenesis;Carbon fixation
- 3-Phospho-D-glyceroyl phosphate + ADP → 3-Phospho-D-glycerate + ATP in the cytoplasm. Phosphoglycerate kinase, chloroplast (EC 2.7.2.3), encoded by VICG_02002-t26_1-p1.

Carbon fixation
- Dihydroxyacetone phosphate + D-Erythrose 4-phosphate → Sedoheptulose 1,7-bisphosphate in the cytoplasm. Sedoheptulose 1,7-bisphosphate D-glyceraldehyde-3-phosphate-lyase (EC 4.1.2.13), encoded by VICG_01125-t26_1-p1.

Secondary transporters
- Sodium [cytoplasm] + Sulfite [cytoplasm] → Sodium [extracellular] + Sulfite [extracellular]. HMR 3951, no gene assigned.

Vitamin B6 metabolism
- H2O + O2 + Pyridoxamine → Hydrogen peroxide + Ammonium + Pyridoxal in the cytoplasm. Pyridoxamine:oxygen oxidoreductase (deaminating) (EC 1.4.3.5), no gene assigned.

Glucan Metabolism
- Beta-1,3/1,4-glucan (Barley, n=1500, Glc beta1->3,4 Glc) + 249 H2O → 250 Beta-1,3/1,4-glucan (Barley, n=6, Glc beta1->3,4 Glc) in the extracellular. Glucan hydrolysis by beta-1,4- and beta-1,3 glucosidase, no gene assigned.
- Beta-1,3/1,4-glucan (Barley, n=6, Glc beta1->3,4 Glc) + 5 H2O → 6 D-Glucose in the cytoplasm. Glucan hydrolysis by beta-1,4- and beta-1,3 glucosidase, no gene assigned.

Pyridoxine Metabolism
- 2 H2O + Ammonium + 0.5 O2 + Pyridoxal → 2 Hydrogen peroxide + Pyridoxamine in the cytoplasm. Pyridoxal oxidase (EC 1.4.3.5), no gene assigned.

Glyoxylate Metabolism
- Glyoxylate + H+ + NADPH → Glycolate + NADP+ in the cytoplasm. Glycolate dehydrogenase (NADP) (EC 1.1.1.79), no gene assigned.

Amino acid metabolism: Alanine, Aspartate and Glutamate metabolism
- 2-Oxoglutarate + 2 Reduced ferredoxin + L-Glutamine + 2 H+ → 2 Oxidized ferredoxin + 2 L-Glutamate in the cytoplasm. Glutamate synthase (ferredoxin), no gene assigned.